Heme synthesis in Streptococcus parasanguinis ATCC 903
Subsystem of AGORA2 Streptococcus parasanguinis ATCC 903, a genome-scale metabolic model of Streptococcus parasanguinis ATCC 903, version 2.01. It holds 7 reactions and 6 genes.

1. Ferrochelatase, Cytosol
   Fe2+ + Protoporphyrin => 2 H+ + Protoheme  (cytosol)

2. glutamate-1-semialdehyde aminotransferase, EC 5.4.3.8
   L-Glutamate 1-semialdehyde <=> 5-Amino-4-oxopentanoate  (cytosol)
   Genes: g.3590.peg.1547

3. Porphobilinogen Synthase, EC 4.2.1.24
   2 5-Amino-4-oxopentanoate => 2 H2O + H+ + Porphobilinogen  (cytosol)
   Genes: g.3590.peg.1887

4. Hydroxymethylbilane Synthase, EC 2.5.1.61, 4.3.1.8
   H2O + 4 Porphobilinogen => Hydroxymethylbilane + 4 Ammonium  (cytosol)
   Genes: g.3590.peg.1381

5. Uroporphyrinogen-Iii Synthase, EC 4.2.1.75
   Hydroxymethylbilane => H2O + Uroporphyrinogen III  (cytosol)
   Genes: g.3590.peg.1480 or g.3590.peg.1504

6. Uroporphyrinogen Decarboxylase (Uroporphyrinogen Iii), EC 4.1.1.37
   4 H+ + Uroporphyrinogen III => 4 CO2 + Coproporphyrinogen III  (cytosol)

7. Coproporphyrinogen Oxidase (O2 Required), EC 1.3.3.3
   Coproporphyrinogen III + 2 H+ + O2 => 2 CO2 + 2 H2O + Protoporphyrinogen IX  (cytosol)
   Genes: g.3590.peg.1571